Peptidoglycan biosynthesis - Aliarcobacter butzleri ED-1
KEGG pathway abt00550
Organism: Aliarcobacter butzleri ED-1 (Prokaryotes > Bacteria > Campylobacterota > Aliarcobacter)
Derived from the reference map by orthology, which does not show that the pathway is active here.
Class: Metabolism > Glycan biosynthesis and metabolism

[Reactions]
  UDP-N-acetyl-alpha-D-glucosamine => UDP-N-acetyl-3-(1-carboxyvinyl)-D-glucosamine. Phosphoenolpyruvate + UDP-N-acetyl-alpha-D-glucosamine <=> UDP-N-acetyl-3-(1-carboxyvinyl)-D-glucosamine + Orthophosphate (R00660, EC 2.5.1.7). Catalysed by UDP-N-acetylglucosamine 1-carboxyvinyltransferase: ABED_1676.
  UDP-N-acetyl-3-(1-carboxyvinyl)-D-glucosamine => UDP-N-acetylmuramate. UDP-N-acetylmuramate + NAD+ <=> UDP-N-acetyl-3-(1-carboxyvinyl)-D-glucosamine + NADH + H+ (R03191, EC 1.3.1.98). Catalysed by UDP-N-acetylmuramate dehydrogenase: ABED_2044.
  UDP-N-acetylmuramate => UDP-N-acetylmuramoyl-L-alanine. ATP + UDP-N-acetylmuramate + L-Alanine <=> ADP + Orthophosphate + UDP-N-acetylmuramoyl-L-alanine (R03193, EC 6.3.2.8). Catalysed by UDP-N-acetylmuramate--alanine ligase: ABED_0216.
  UDP-N-acetylmuramoyl-L-alanine => UDP-N-acetylmuramoyl-L-alanyl-D-glutamate. ATP + UDP-N-acetylmuramoyl-L-alanine + D-Glutamate <=> ADP + Orthophosphate + UDP-N-acetylmuramoyl-L-alanyl-D-glutamate (R02783, EC 6.3.2.9). Catalysed by UDP-N-acetylmuramoylalanine--D-glutamate ligase: ABED_1714.
  UDP-N-acetylmuramoyl-L-alanyl-gamma-D-glutamyl-L-lysine + D-Alanyl-D-alanine => UDPMurNAc(oyl-L-Ala-D-gamma-Glu-L-Lys-D-Ala-D-Ala). ATP + UDP-N-acetylmuramoyl-L-alanyl-gamma-D-glutamyl-L-lysine + D-Alanyl-D-alanine <=> ADP + Orthophosphate + UDPMurNAc(oyl-L-Ala-D-gamma-Glu-L-Lys-D-Ala-D-Ala) (R04573, EC 6.3.2.10). Catalysed by UDP-N-acetylmuramoyl-tripeptide--D-alanyl-D-alanine ligase: ABED_0695.
  UDPMurNAc(oyl-L-Ala-D-gamma-Glu-L-Lys-D-Ala-D-Ala) + di-trans,poly-cis-Undecaprenyl phosphate => MurAc(oyl-L-Ala-D-gamma-Glu-L-Lys-D-Ala-D-Ala)-diphospho-undecaprenol. UDPMurNAc(oyl-L-Ala-D-gamma-Glu-L-Lys-D-Ala-D-Ala) + di-trans,poly-cis-Undecaprenyl phosphate <=> UMP + MurAc(oyl-L-Ala-D-gamma-Glu-L-Lys-D-Ala-D-Ala)-diphospho-undecaprenol (R05629, EC 2.7.8.13). Catalysed by phospho-N-acetylmuramoyl-pentapeptide-transferase: ABED_1715.
  MurAc(oyl-L-Ala-D-gamma-Glu-L-Lys-D-Ala-D-Ala)-diphospho-undecaprenol => Undecaprenyl-diphospho-N-acetylmuramoyl-(N-acetylglucosamine)-L-alanyl-gamma-D-glutamyl-L-lysyl-D-alanyl-D-alanine. MurAc(oyl-L-Ala-D-gamma-Glu-L-Lys-D-Ala-D-Ala)-diphospho-undecaprenol + UDP-N-acetyl-alpha-D-glucosamine <=> Undecaprenyl-diphospho-N-acetylmuramoyl-(N-acetylglucosamine)-L-alanyl-gamma-D-glutamyl-L-lysyl-D-alanyl-D-alanine + UDP (R05662, EC 2.4.1.227). Catalysed by UDP-N-acetylglucosamine--N-acetylmuramyl-(pentapeptide) pyrophosphoryl-undecaprenol N-acetylglucosamine transferase: ABED_1725.
  UDP-N-acetylmuramoyl-L-alanyl-D-glutamate => UDP-N-acetylmuramoyl-L-alanyl-gamma-D-glutamyl-meso-2,6-diaminopimelate. ATP + UDP-N-acetylmuramoyl-L-alanyl-D-glutamate + meso-2,6-Diaminoheptanedioate <=> ADP + Orthophosphate + UDP-N-acetylmuramoyl-L-alanyl-gamma-D-glutamyl-meso-2,6-diaminopimelate (R02788, EC 6.3.2.13). Catalysed by UDP-N-acetylmuramoyl-L-alanyl-D-glutamate--2,6-diaminopimelate ligase: ABED_0489.
  UDP-N-acetylmuramoyl-L-alanyl-gamma-D-glutamyl-meso-2,6-diaminopimelate + D-Alanyl-D-alanine => UDP-N-acetylmuramoyl-L-alanyl-D-glutamyl-6-carboxy-L-lysyl-D-alanyl-D-alanine. ATP + UDP-N-acetylmuramoyl-L-alanyl-gamma-D-glutamyl-meso-2,6-diaminopimelate + D-Alanyl-D-alanine <=> ADP + Orthophosphate + UDP-N-acetylmuramoyl-L-alanyl-D-glutamyl-6-carboxy-L-lysyl-D-alanyl-D-alanine (R04617, EC 6.3.2.10). Catalysed by UDP-N-acetylmuramoyl-tripeptide--D-alanyl-D-alanine ligase: ABED_0695.
  UDP-N-acetylmuramoyl-L-alanyl-D-glutamyl-6-carboxy-L-lysyl-D-alanyl-D-alanine + di-trans,poly-cis-Undecaprenyl phosphate => Undecaprenyl-diphospho-N-acetylmuramoyl-L-alanyl-D-glutamyl-meso-2,6-diaminopimeloyl-D-alanyl-D-alanine. UDP-N-acetylmuramoyl-L-alanyl-D-glutamyl-6-carboxy-L-lysyl-D-alanyl-D-alanine + di-trans,poly-cis-Undecaprenyl phosphate <=> UMP + Undecaprenyl-diphospho-N-acetylmuramoyl-L-alanyl-D-glutamyl-meso-2,6-diaminopimeloyl-D-alanyl-D-alanine (R05630, EC 2.7.8.13). Catalysed by phospho-N-acetylmuramoyl-pentapeptide-transferase: ABED_1715.
  Undecaprenyl-diphospho-N-acetylmuramoyl-L-alanyl-D-glutamyl-meso-2,6-diaminopimeloyl-D-alanyl-D-alanine => Undecaprenyl-diphospho-N-acetylmuramoyl-(N-acetylglucosamine)-L-alanyl-D-glutamyl-meso-2,6-diaminopimeloyl-D-alanyl-D-alanine. Undecaprenyl-diphospho-N-acetylmuramoyl-L-alanyl-D-glutamyl-meso-2,6-diaminopimeloyl-D-alanyl-D-alanine + UDP-N-acetyl-alpha-D-glucosamine <=> Undecaprenyl-diphospho-N-acetylmuramoyl-(N-acetylglucosamine)-L-alanyl-D-glutamyl-meso-2,6-diaminopimeloyl-D-alanyl-D-alanine + UDP (R05032, EC 2.4.1.227). Catalysed by UDP-N-acetylglucosamine--N-acetylmuramyl-(pentapeptide) pyrophosphoryl-undecaprenol N-acetylglucosamine transferase: ABED_1725.
  UDP-N-acetyl-3-(1-carboxyvinyl)-D-glucosamine => UDP-N-acetylmuramate. UDP-N-acetylmuramate + NADP+ <=> UDP-N-acetyl-3-(1-carboxyvinyl)-D-glucosamine + NADPH + H+ (R03192, EC 1.3.1.98). Catalysed by UDP-N-acetylmuramate dehydrogenase: ABED_2044.
  D-Alanine <=> D-Alanyl-D-alanine. ATP + 2 D-Alanine <=> ADP + Orthophosphate + D-Alanyl-D-alanine (R01150, EC 6.3.2.4). Catalysed by D-alanine-D-alanine ligase: ABED_0693.
  trans,trans-Farnesyl diphosphate => di-trans,poly-cis-Undecaprenyl diphosphate. trans,trans-Farnesyl diphosphate + 8 Isopentenyl diphosphate <=> di-trans,poly-cis-Undecaprenyl diphosphate + 8 Diphosphate (R06447, EC 2.5.1.31). Catalysed by undecaprenyl diphosphate synthase: ABED_1997.
  di-trans,poly-cis-Undecaprenyl diphosphate => di-trans,poly-cis-Undecaprenyl phosphate. di-trans,poly-cis-Undecaprenyl diphosphate + H2O <=> di-trans,poly-cis-Undecaprenyl phosphate + Orthophosphate (R05627, EC 3.6.1.27). Catalysed by undecaprenyl-diphosphatase: ABED_1724.

[Other genes on the map]
  ABED_1718: penicillin-binding protein 1A [K05366; EC 2.4.99.28, 3.4.16.4]
  ABED_1726: penicillin-binding protein [K03588; EC 2.4.99.28]
  ABED_0950: rod shape-determining protein RodA [K05837; EC 2.4.99.28]
  ABED_0942: penicillin-binding protein [K05515; EC 3.4.16.4]
  ABED_1727: cell division protein FtsW [K03587; EC 3.4.16.4]
  ABED_0106: serine-type D-Ala-D-Ala carboxypeptidase [K07258; EC 3.4.16.4]
